A KEGG organism pathway
Organism: Mycoplasma struthionis (Prokaryotes > Bacteria > Mycoplasmatota > Mycoplasma)
The steps and any description are KEGG's general ones. This genome's genes are matched to them by orthology.
Only part of this genome's gene assignments is listed here.

Reactions
- Riboflavin <=> FMN. ATP + Riboflavin <=> ADP + FMN (R00549, EC 2.7.1.26). Catalysed by riboflavin kinase / FMN adenylyltransferase: EGN60_02230.
- FMN <=> FAD. ATP + FMN <=> Diphosphate + FAD (R00161, EC 2.7.7.2). Catalysed by riboflavin kinase / FMN adenylyltransferase: EGN60_02230.
- Carbamoyl phosphate <=> L-Citrulline. Carbamoyl phosphate + L-Ornithine <=> Orthophosphate + L-Citrulline (R01398, EC 2.1.3.3). Catalysed by ornithine carbamoyltransferase: argF (EGN60_00200).
- Pyruvate <=> Phosphoenolpyruvate. ATP + Pyruvate <=> ADP + Phosphoenolpyruvate (R00200, EC 2.7.1.40). Catalysed by pyruvate kinase: pyk (EGN60_01240).
- Ammonia <=> Carbamoyl phosphate. ATP + Ammonia + HCO3- <=> ADP + Carbamoyl phosphate + H2O (R00150, EC 2.7.2.2). Catalysed by carbamate kinase: EGN60_00195.
- sn-Glycerol 3-phosphate <=> 1-Acyl-sn-glycerol 3-phosphate. Acyl phosphate + sn-Glycerol 3-phosphate <=> 1-Acyl-sn-glycerol 3-phosphate + Orthophosphate (R12241, EC 2.3.1.275). Catalysed by acyl phosphate:glycerol-3-phosphate acyltransferase: plsY (EGN60_00735).
- D-Fructose 1,6-bisphosphate <=> Glycerone phosphate + D-Glyceraldehyde 3-phosphate (R01068, EC 4.1.2.13). Catalysed by fructose-bisphosphate aldolase, class II: EGN60_01195.
- D-Glyceraldehyde 3-phosphate <=> 3-Phospho-D-glyceroyl phosphate. D-Glyceraldehyde 3-phosphate + Orthophosphate + NAD+ <=> 3-Phospho-D-glyceroyl phosphate + NADH + H+ (R01061, EC 1.2.1.12). Catalysed by glyceraldehyde 3-phosphate dehydrogenase (phosphorylating): gap (EGN60_01180).
- D-Ribose 5-phosphate <=> D-Ribulose 5-phosphate (R01056, EC 5.3.1.6). Catalysed by ribose 5-phosphate isomerase B: EGN60_01350.
- L-Arginine <=> L-Citrulline. L-Arginine + H2O <=> L-Citrulline + Ammonia (R00552, EC 3.5.3.6). Catalysed by arginine deiminase: arcA (EGN60_01205).
- alpha-D-Glucose 6-phosphate <=> beta-D-Glucose 6-phosphate (R02739, EC 5.3.1.9). Catalysed by glucose-6-phosphate isomerase: EGN60_01575.
- alpha-D-Glucose 6-phosphate <=> beta-D-Fructose 6-phosphate (R02740, EC 5.3.1.9). Catalysed by glucose-6-phosphate isomerase: EGN60_01575.
- alpha-D-Glucose 6-phosphate <=> D-Fructose 6-phosphate (R13199, EC 5.3.1.9). Catalysed by glucose-6-phosphate isomerase: EGN60_01575.
- D-Glucose 6-phosphate <=> D-Fructose 6-phosphate (R00771, EC 5.3.1.9). Catalysed by glucose-6-phosphate isomerase: EGN60_01575.
- Xanthosine <=> Xanthine. Xanthosine + Orthophosphate <=> Xanthine + alpha-D-Ribose 1-phosphate (R02297, EC 2.4.2.1). Catalysed by purine-nucleoside phosphorylase: deoD (EGN60_01835).
- L-Asparagine <=> L-Aspartate. ATP + L-Aspartate + Ammonia <=> AMP + Diphosphate + L-Asparagine (R00483, EC 6.3.1.1). Catalysed by aspartate--ammonia ligase: EGN60_01880.

Other genes on the map
- plsX (EGN60_00940): phosphate acyltransferase [K03621; EC 2.3.1.274]

Name of this pathway: Biosynthesis of secondary metabolites - Mycoplasma struthionis
KEGG pathway mstr01110
Class: Pathway map
